Glycerolipid metabolism in Desulfotomaculum reducens (strain MI-1)
Subsystem of Path2Models BMID000000140929, a genome-scale metabolic model of Desulfotomaculum reducens (strain MI-1). It holds 9 reactions and 12 genes.
The model assigns no subsystems; reactions are grouped by the KEGG pathway of their KEGG reaction, so a group may be only a fragment of its pathway. Arrows are two-way because the pipeline did not curate directions.

1. UDPglucose:1,2-diacylglycerol 3-D-glucosyltransferase, EC 2.4.1.157
   H(+) + UDP + 3-D-Glucosyl-1,2-diacylglycerol <=> UDP-D-glucose(2-) + 1,2-diacyl-sn-glycerol  (intracellular)
   Genes: Dred_1966

2. ATP:1,2-diacylglycerol 3-phosphotransferase, EC 2.7.1.107
   H(+) + a 1,2-diacylglycerol-3-phosphate + ADP <=> ATP + 1,2-diacyl-sn-glycerol  (intracellular)
   Genes: Dred_2481 or MetaCyc_GHP6_2552_MONOMER

3. 1,2-diacyl-sn-glycerol 3-phosphate phosphohydrolase, EC 3.1.3.4, 3.1.3.81
   1,2-diacyl-sn-glycerol + phosphate <=> a 1,2-diacylglycerol-3-phosphate + H2O  (intracellular)
   Genes: Dred_2481

4. acyl-CoA:1-acyl-sn-glycerol-3-phosphate 2-O-acyltransferase, EC 2.3.1.51
   a 1,2-diacylglycerol-3-phosphate + CoA <=> 1-acyl-sn-glycerol 3-phosphate + acyl-CoA  (intracellular)
   Genes: Dred_1153 or MetaCyc_GHP6_1196_MONOMER

5. acyl-CoA:sn-glycerol-3-phosphate 1-O-acyltransferase, EC 2.3.1.15
   CoA + 1-acyl-sn-glycerol 3-phosphate <=> acyl-CoA + sn-glycerol 3-phosphate(2-)  (intracellular)
   Genes: Dred_1161 or Dred_2076 or MetaCyc_GHP6_2134_MONOMER

6. ATP:glycerol 3-phosphotransferase, EC 2.7.1.30
   H(+) + sn-glycerol 3-phosphate(2-) + ADP <=> ATP + alditol  (intracellular)
   Genes: Dred_2845 or MetaCyc_GHP6_2925_MONOMER

7. sn-glycerol-3-phosphate phosphohydrolase, EC 3.1.3.21
   H2O + sn-glycerol 3-phosphate(2-) <=> alditol + phosphate  (intracellular)
   Genes: Dred_2845

8. UDPgalactose:1,2-diacylglycerol 3-beta-D-galactosyltransferase, EC 2.4.1.46
   H(+) + UDP + 1,2-diacyl-3-beta-D-galactosyl-sn-glycerol <=> 1,2-diacyl-sn-glycerol + UDP-alpha-D-galactose  (intracellular)
   Genes: MetaCyc_GHP6_2021_MONOMER

9. propane-1,3-diol:NAD+ 1-oxidoreductase, EC 1.1.1.202
   H(+) + NADH(2-) + 3-hydroxypropanal <=> propane-1,3-diol + NAD(+)  (intracellular)
   Genes: Dred_2276